Cysteine and methionine metabolism in Staphylococcus lugdunensis
Subsystem of 28035.9 (emmamglass/PATHGENN), a genome-scale metabolic model of Staphylococcus lugdunensis. It holds 29 reactions and 31 genes.
The model file names no subsystems; reactions are grouped by the subsystem or pathway that their identifiers have in BiGG, VMH, KEGG or MetaCyc, so a group may be only a fragment of its pathway.
Identifiers like slg:SLGD_02501 are KEGG genes, often of other species, which seem to stand in for this genome's matching genes.

reaction | equation | compartment | EC | gene rule | PMID
rxn01735_c: L-Cystine L-Cysteine-Lyase (Deaminating) | L-Cystine + H2O <-> Thiocysteine + NH3 + Pyruvate | cytosol | 4.4.1.1, 4.4.1.8 | slg:SLGD_02501 or slg:SLGD_00227 or fpe:Ferpe_0257 or slg:SLGD_02456 | -
rxn02229_c: 3-Mercaptopyruvate:cyanide sulfurtransferase | Sulfite + Mercaptopyruvate <-> Pyruvate + H2S2O3 | cytosol | 2.8.1.2 | bri:FDF13_08965 | -
rxn00426_c: L-Serine hydro-lyase (deaminating) | L-Serine <-> Dehydroalanine + H2O | cytosol | 4.3.1.17 | slg:SLGD_00469 or slg:SLGD_00470 | -
rxn02228_c: 3-Mercaptolactate:NAD+ oxidoreductase | 3-Mercaptolactate + NAD <-> Mercaptopyruvate + NADH + H+ | cytosol | 1.1.1.27 | slg:SLGD_00048 or slg:SLGD_00459 | -
rxn34671_c: CGT | L-Glutamate + Mercaptopyruvate <-> 2-Oxoglutarate + L-Cysteine | cytosol | 2.6.1.1, 2.6.1.3 | tphg:FUT81_09625 | -
rxn32249_c: 2-keto-4-methylthiobutyrate transamination | 4-methylthio 2-oxobutyrate + L-Glutamate <-> 2-Oxoglutarate + L-Methionine | cytosol | 2.6.1.5, 2.6.1.57 | mdv:C5Q96_00430 or slg:SLGD_00427 | -
rxn33740_c: L-Cysteate:2-oxoglutarate aminotransferase | L-Cysteate + 2-Oxoglutarate <-> L-Glutamate + 3-Sulfopyruvate | cytosol | 2.6.1.1 | tphg:FUT81_09625 | -
rxn33295_c: 3-Sulfino-L-Alanine:2-Oxoglutarate Aminotransferase | 3-Sulfinoalanine + 2-Oxoglutarate <-> 3-Sulfinopyruvate + L-Glutamate | cytosol | 2.6.1.1 | tphg:FUT81_09625 | -
rxn04934_c: (R)-2-hydroxyacid:NAD+ oxidoreductase | (2R)-3-Sulfolactate + NAD <-> 3-Sulfopyruvate + NADH + H+ | cytosol | 1.1.1.272, 1.1.1.337 | slg:SLGD_02139 | -
rxn06077_c: L-methionine:oxidized-thioredoxin S-oxidoreductase | H2O + L-Methionine + trdox <-> L-Methionine S-oxide + trdrd | cytosol | 1.8.4.13, 1.8.4.14 | slg:SLGD_01212 | -
rxn35345_c: 5-Methyltetrahydrofolate:L-homocysteine S-methyltransferase | 5-Methyltetrahydrofolate + Homocysteine <-> L-Methionine + Tetrahydrofolate | cytosol | 2.1.1.13 | sagr:SAIL_20510 or daa:AKL17_2636 | -
rxn28979_c: Methionine Adenosyltransferase | H2O + ATP + L-Methionine -> Phosphate + PPi + S-Adenosyl-L-methionine + H+ | cytosol | 2.5.1.6 | slg:SLGD_01149 | -
rxn35283_c: DNA (cytosine-5-)-methyltransferase | DNA cytosine + S-Adenosyl-L-methionine <-> DNA 5-methylcytosine + S-Adenosyl-homocysteine + H+ | cytosol | 2.1.1.37 | ank:AnaeK_3948 | -
rxn00143_c: S-Adenosyl-L-homocysteine homocysteinylribohydrolase | H2O + S-Adenosyl-homocysteine <-> S-Ribosylhomocysteine + Adenine | cytosol | 3.2.2.9 | slg:SLGD_01316 | -
rxn30734_c: 5'-methylthioadenosine nucleosidase | H2O + 5-Methylthioadenosine <-> 5-Methylthio-D-ribose + Adenine | cytosol | 3.2.2.16, 3.2.2.9 | slg:SLGD_01316 | -
rxn14169_c: S-(5-deoxy-D-ribos-5-yl)-L-homocysteine homocysteine-lyase[(4S)-4,5-dihydroxypentan-2,3-dione-forming] | S-Ribosylhomocysteine -> N-(3-Oxododecanoyl)homoserine lactone + Homocysteine | cytosol | 4.4.1.21 | slg:SLGD_00889 | -
rxn35284_c: 5-Methyltetrahydropteroyltriglutamate---Homocysteine S-Methyltransferase | Homocysteine + 5-Methyltetrahydropteroyltri-L-glutamate -> L-Methionine + Tetrahydropteroyltri-L-glutamate | cytosol | 2.1.1.14 | slg:SLGD_02503 | -
rxn33352_c: L-Cysteine Hydrogen-Sulfide-Lyase (Deaminating; Pyruvate-Forming) | H2O + L-Cysteine -> NH3 + Pyruvate + H+ + H2S | cytosol | 4.1.99.1, 4.4.1.1, 4.4.1.28 | slg:SLGD_02501 or slg:SLGD_00227 or fpe:Ferpe_0257 or slg:SLGD_02456 | -
rxn35281_c: O-Acetyl-L-Homoserine:Hydrogen Sulfide S-(3-Amino-3-Carboxypropyl)Transferase | H2S + O-Acetyl-L-homoserine -> Homocysteine + Acetate | cytosol | 2.5.1.49, 4.2.99.10 | slg:SLGD_00524 or gfe:Gferi_06120 | -
rxn32343_c: Cysteine Synthase | H2S + O-Acetyl-L-serine -> Acetate + L-Cysteine | cytosol | 2.5.1.47, 2.5.1.65 | lgn:ABM34_10170 or slg:SLGD_02395 | -
rxn33298_c: O-Acetyl-L-Homoserine Succinate-Lyase (Adding Cysteine) | L-Cysteine + O-Acetyl-L-homoserine -> Acetate + H+ + Cystathionine | cytosol | 2.5.1.48 | slg:SLGD_02500 | -
rxn28045_c: O-Succinylhomoserine (Thiol)-Lyase | L-Cysteine + O-Succinyl-L-homoserine -> Succinate + H+ + (2R)-2-azaniumyl-4-{[(2R)-2-azaniumyl-2-carboxylatoethyl]sulfanyl}butanoate | cytosol | 2.5.1.48, 4.2.99.9 | slg:SLGD_02500 | -
rxn30634_c: Beta-cystathionase | (2R)-2-azaniumyl-4-{[(2R)-2-azaniumyl-2-carboxylatoethyl]sulfanyl}butanoate + H2O -> NH3 + Pyruvate + Homocysteine | cytosol | 4.4.1.8 | slg:SLGD_02501 or slg:SLGD_00227 or fpe:Ferpe_0257 | -
rxn27109_c: Serine Acetyltransferase | Acetyl-CoA + L-Serine <-> CoA + O-Acetyl-L-serine | cytosol | 2.3.1.30 | btk:BT9727_4948 or sln:SLUG_22780 or mem:Memar_0453 | -
rxn33981_c: Homoserine O-Succinyltransferase | L-Homoserine + Succinyl-CoA -> CoA + O-Succinyl-L-homoserine | cytosol | 2.3.1.46 | slg:SLGD_02557 | -
rxn27994_c: METBALT-RXN | O-Succinyl-L-homoserine + H2O -> NH3 + Succinate + H+ + 2-Oxobutyrate | cytosol | 2.5.1.48, 4.3.1.- | slg:SLGD_02500 | -
rxn01303_c: Acetyl-CoA:L-homoserine O-acetyltransferase | Acetyl-CoA + L-Homoserine -> CoA + O-Acetyl-L-homoserine | cytosol | 2.3.1.31 | slg:SLGD_02557 | -
rxn28988_c: Putrescine Aminopropyltransferase | S-Adenosylmethioninamine + Putrescine <-> 5-Methylthioadenosine + Spermidine + H+ | cytosol | 2.5.1.16 | dat:HRM2_06250 | -
rxn34576_c: S-Adenosylmethioninamine:Spermidine 3-Aminopropyltransferase | Spermine + H+ + 5-Methylthioadenosine <-> Spermidine + S-Adenosylmethioninamine | cytosol | 2.5.1.16, 2.5.1.22 | dat:HRM2_06250 | -